One subsystem of Recon3D_consistent (saracardoso/Metabolic_Models), a genome-scale metabolic model of Homo sapiens: 12 reactions.
The model file names no subsystems; reactions are grouped by the subsystem or pathway that their identifiers have in BiGG, VMH, KEGG or MetaCyc, so a group may be only a fragment of its pathway.

- Beta-glucans + Taurodeoxycholate => Beta glucan-taurodeoxycholic acid complex in the extracellular space. Binding of betaglucans with taurodeoxycholate in the intestinal lumen, reducing serum cholsterol levels., no gene assigned. MetaNetX MNXR96246.
- Deoxycholate + Gums => Guar gum-deoxyxholic acid complex in the extracellular space. Binding of guar gums with deoxyxholic acid in the intestinal lumen, reducing serum cholsterol levels., no gene assigned. MetaNetX MNXR100477.
- Glycocholate + Gums => Guar gum-glycocholate complex in the extracellular space. Binding of guar gums with glycocholate in the intestinal lumen, reducing serum cholsterol levels., no gene assigned. MetaNetX MNXR100478.
- Gums + Taurocholic acid => Guar gum-taurocholic acid complex in the extracellular space. Binding of guar gums with taurocholate in the intestinal lumen, reducing serum cholsterol levels., no gene assigned. MetaNetX MNXR100479.
- Glycocholate + H+ + Pectins => Pectin-glycocholate complex in the extracellular space. Binding of pectins with glycocholate in the intestinal lumen, reducing serum cholsterol levels., no gene assigned. MetaNetX MNXR102464.
- Glycocholate + Psyllium => Psillium-glycocholic acid complex in the extracellular space. Binding of psyllium with glycocholate in the intestinal lumen, reducing serum cholsterol levels., no gene assigned. MetaNetX MNXR103312.
- Beta-glucans + Glycocholate => Beta glucan-glycocholate complex in the extracellular space. Binding of betaglucans with glycocholate in the intestinal lumen, reducing serum cholsterol levels., no gene assigned. MetaNetX MNXR96244.
- Beta-glucans + Taurocholic acid => Beta glucan-taurocholic acid complex in the extracellular space. Binding of betaglucans with taurocholate in the intestinal lumen, reducing serum cholsterol levels., no gene assigned. MetaNetX MNXR96245.
- Deoxycholate + H+ + Pectins => Pectin-deoxycholic acid complex in the extracellular space. Binding of pectins with deoxycholic acid in the intestinal lumen, reducing serum cholsterol levels., no gene assigned. MetaNetX MNXR102463.
- H+ + Pectins + Taurocholic acid => Pectin-taurocholic acid complex in the extracellular space. Binding of pectins with taurocholate in the intestinal lumen, reducing serum cholsterol levels., no gene assigned. MetaNetX MNXR102466.
- Psyllium + Taurocholic acid => Psyllium-taurocholic acid complex in the extracellular space. Binding of psyllium with taurocholate in the intestinal lumen, reducing serum cholsterol levels., no gene assigned. MetaNetX MNXR103313.
- Psyllium + Taurodeoxycholate => Psyllium-taurodeoxycholic acid complex in the extracellular space. Binding of psyllium with taurodeoxycholate in the intestinal lumen, reducing serum cholsterol levels., no gene assigned. MetaNetX MNXR103314.

Subsystem: Dietary fiber binding